2025-01-21-gap-filled-all-independent (C-CoMP-STC/GEM-mit1002): Oxidative Phosphorylation
Organism: an organism or community that the file does not name
9 reactions and 12 genes.
The model file names no subsystems; reactions are grouped by the subsystem or pathway that their identifiers have in BiGG, VMH, KEGG or MetaCyc, so a group may be only a fragment of its pathway.

1. succinate dehyrdogenase
   FADH2 + Ubiquinone-8 => FAD + H+ + Ubiquinol-8  (cytosol)
   Genes: 1866_gene and 1867_gene and 1868_gene and 1865_gene

2. lactate oxidation, EC 1.1.2.3
   L-Lactate + Ubiquinone-8 => Pyruvate + Ubiquinol-8  (cytosol)
   Genes: (3221_gene and 3602_gene) or (3221_gene and 3602_gene)

3. NAD(P) transhydrogenase (periplasm), EC 1.6.1.1
   NADH [cytosol] + NADP [cytosol] + 2 H+ [extracellular space] => NAD [cytosol] + NADPH [cytosol] + 2 H+ [cytosol]
   Genes: 3260_gene

4. hydrogenase (ubiquinone-8: 2 protons) (periplasm), EC 1.18.99.1
   2 H+ [cytosol] + H2 [cytosol] + Ubiquinone-8 [cytosol] => 2 H+ [extracellular space] + Ubiquinol-8 [cytosol]
   Genes: 266_gene and 3503_gene and 265_gene

5. Nitrate reductase (Ubiquinol-8) (periplasm), EC 1.7.99.4
   H+ [extracellular space] + Nitrate [cytosol] + Ubiquinol-8 [cytosol] => H2O [cytosol] + Nitrite [cytosol] + Ubiquinone-8 [cytosol]
   Genes: 681_gene

6. polyphosphate kinase, EC 2.7.4.1
   ATP + PPi + H+ => ADP + Triphosphate  (cytosol) Closed in the default model.

7. glycerol-3-phosphate dehydrogenase (menaquinone-8), EC 1.1.99.5
   Glycerol-3-phosphate + Menaquinone 8 => Glycerone-phosphate + Menaquinol 8  (cytosol)
   Genes: 193_gene

8. Nitrate reductase (Menaquinol-8) (periplasm)
   H+ [extracellular space] + Nitrate [cytosol] + Menaquinol 8 [cytosol] => H2O [cytosol] + Nitrite [cytosol] + Menaquinone 8 [cytosol]
   Genes: 681_gene

9. L-Lactate dehydrogenase (menaquinone), EC 1.1.2.3
   L-Lactate + Menaquinone 8 => Pyruvate + Menaquinol 8  (cytosol)
   Genes: (3221_gene and 3602_gene) or (3221_gene and 3602_gene)

Genes: 1866_gene, 1867_gene, 1868_gene, 1865_gene, 3221_gene, 3602_gene, 193_gene, 3260_gene, 266_gene, 3503_gene, 265_gene, 681_gene